Nucleotide Salvage Pathway in Brevibacillus brevis NBRC 100599 NBRC 100599 47
Subsystem of EMBL GEMs Brevibacillus brevis NBRC 100599 NBRC 100599 47, a genome-scale metabolic model of Brevibacillus brevis NBRC 100599 NBRC 100599 47. It holds 100 reactions and 62 genes.
The model file names no subsystems; reactions are grouped by the subsystem or pathway that their identifiers have in BiGG, VMH, KEGG or MetaCyc, so a group may be only a fragment of its pathway.

- 2',3'-Cyclic UMP + H2O → 3'-UMP + H+ in the periplasm. 2',3'-cyclic-nucleotide phosphodiesterase (UMP) (periplasm) (EC 3.1.4.16), encoded by WP_012685577.1.
- 3'-UMP + H2O → Phosphate + Uridine in the periplasm. 3'-nucleotidase (UMP) (periplasm) (EC 3.1.3.6), encoded by WP_012685577.1.
- 2',3'-Cyclic CMP + H2O → 3'-cmp + H+ in the periplasm. 2',3'-cyclic-nucleotide phosphodiesterase (CMP) (periplasm) (EC 3.1.4.16), encoded by WP_012685577.1.
- 3'-cmp + H2O → Cytidine + Phosphate in the periplasm. 3'-nucleotidase (CMP) (periplasm) (EC 3.1.3.6), encoded by WP_012685577.1.
- 2',3'-Cyclic AMP + H2O → 3'-AMP + H+ in the periplasm. 2',3'-cyclic-nucleotide phosphodiesterase (AMP) (periplasm) (EC 3.1.4.16), encoded by WP_012685577.1.
- 3'-AMP + H2O → Adenosine + Phosphate in the periplasm. 3'-nucleotidase (AMP) (periplasm) (EC 3.1.3.6), encoded by WP_012685577.1.
- 2',3'-Cyclic GMP + H2O → 3'-GMP + H+ in the periplasm. 2',3'-cyclic-nucleotide phosphodiesterase (GMP) (periplasm) (EC 3.1.4.16), encoded by WP_012685577.1.
- 3'-GMP + H2O → Guanosine + Phosphate in the periplasm. 3'-nucleotidase (GMP) (periplasm) (EC 3.1.3.6), encoded by WP_012685577.1.
- AMP + ATP ⇌ 2 ADP in the cytosol. Adenylate kinase (EC 2.7.4.3), encoded by WP_012683997.1.
- ATP → CAMP + Diphosphate in the cytosol. Adenylate cyclase (EC 4.6.1.1), encoded by WP_041749620.1.
- CAMP + H2O → AMP + H+ in the cytosol. 3',5'-cyclic-nucleotide phosphodiesterase (EC 3.1.4.53), encoded by WP_015891358.1.
- ATP + H+ + H2O → ITP + Ammonium in the cytosol. ATP amine hydrolysis (spontaneous) (EC 3.5.4.18), spontaneous (no gene).
- H2O + ITP → H+ + IDP + Phosphate in the cytosol. Nucleoside-triphosphatase (ITP) (EC 3.6.1.5), encoded by WP_015891989.1 or WP_015892365.1.
- H2O + ITP → H+ + IMP + Diphosphate in the cytosol. Nucleoside triphosphate pyrophosphorylase (itp) (EC 3.6.1.8), encoded by WP_012685511.1 or WP_081437209.1.
- H2O + IMP → Inosine + Phosphate in the cytosol. 5'-nucleotidase (IMP) (EC 3.1.3.5), encoded by WP_015893073.1.
- H2O + Inosine → Hypoxanthine + D-Ribose in the cytosol. Inosine hydrolase (EC 3.2.2.8), encoded by WP_015893851.1.
- Hypoxanthine + 5-Phospho-alpha-D-ribose 1-diphosphate → IMP + Diphosphate in the cytosol. Hypoxanthine phosphoribosyltransferase (Hypoxanthine) (EC 2.4.2.8), encoded by WP_012683892.1.
- Inosine + Phosphate ⇌ Hypoxanthine + Alpha-D-Ribose 1-phosphate in the cytosol. Purine-nucleoside phosphorylase (Inosine) (EC 2.4.2.15), encoded by WP_012686075.1 or WP_015891320.1.
- Deoxyinosine + Phosphate ⇌ 2-Deoxy-D-ribose 1-phosphate + Hypoxanthine in the cytosol. Purine-nucleoside phosphorylase (Deoxyinosine) (EC 2.4.2.4), encoded by WP_012686075.1 or WP_015891320.1.
- Deoxyuridine + Phosphate ⇌ 2-Deoxy-D-ribose 1-phosphate + Uracil in the cytosol. Deoxyuridine phosphorylase (EC 2.4.2.4), encoded by WP_012686075.1 or WP_012686076.1.
- Deoxyadenosine + Phosphate ⇌ 2-Deoxy-D-ribose 1-phosphate + Adenine in the cytosol. Purine-nucleoside phosphorylase (Deoxyadenosine) (EC 2.4.2.1), encoded by WP_012686075.1 or WP_015891320.1.
- Deoxyguanosine + Phosphate ⇌ 2-Deoxy-D-ribose 1-phosphate + Guanine in the cytosol. Purine-nucleoside phosphorylase (Deoxyguanosine) (EC 2.4.2.4), encoded by WP_012686075.1 or WP_015891320.1.
- Phosphate + Thymidine ⇌ 2-Deoxy-D-ribose 1-phosphate + Thymine in the cytosol. Thymidine phosphorylase (EC 2.4.2.4), encoded by WP_012686076.1.
- Guanine + H+ + H2O → Ammonium + Xanthine in the cytosol. Guanine deaminase (EC 3.5.4.3), encoded by WP_012684290.1 or WP_015892747.1.
- Phosphate + Xanthosine ⇌ Alpha-D-Ribose 1-phosphate + Xanthine in the cytosol. Purine-nucleoside phosphorylase (Xanthosine) (EC 2.4.2.1), encoded by WP_012686075.1 or WP_015891320.1.
- Adenosine + Phosphate ⇌ Adenine + Alpha-D-Ribose 1-phosphate in the cytosol. Purine-nucleoside phosphorylase (Adenosine) (EC 2.4.2.1), encoded by WP_012686075.1 or WP_015891320.1.
- Adenine + H+ + H2O → Hypoxanthine + Ammonium in the cytosol. Adenine deaminase (EC 3.5.4.2), encoded by WP_012684355.1 or WP_012685201.1 or WP_015893847.1.
- Adenine + 5-Phospho-alpha-D-ribose 1-diphosphate → AMP + Diphosphate in the cytosol. Adenine phosphoribosyltransferase (EC 2.4.2.8), encoded by WP_012685596.1.
- Guanosine + Phosphate ⇌ Guanine + Alpha-D-Ribose 1-phosphate in the cytosol. Purine-nucleoside phosphorylase (Guanosine) (EC 2.4.2.15), encoded by WP_012686075.1 or WP_015891320.1.
- Guanine + 5-Phospho-alpha-D-ribose 1-diphosphate → GMP + Diphosphate in the cytosol. Guanine phosphoribosyltransferase (EC 2.4.2.8), encoded by WP_012683892.1 or WP_012685596.1.
- ATP + GMP ⇌ ADP + GDP in the cytosol. Guanylate kinase (GMP:ATP) (EC 2.7.4.8), encoded by WP_012685197.1 or WP_015891998.1.
- GMP + H2O → Guanosine + Phosphate in the cytosol. 5'-nucleotidase (GMP) (EC 3.1.3.5), encoded by WP_012685577.1 or WP_015893073.1.
- Phosphate + Uridine ⇌ Alpha-D-Ribose 1-phosphate + Uracil in the cytosol. Pyrimidine-nucleoside phosphorylase (uracil) (EC 2.4.2.3), encoded by WP_012686076.1 or WP_015893734.1.
- 5-Phospho-alpha-D-ribose 1-diphosphate + Uracil → Diphosphate + UMP in the cytosol. Uracil phosphoribosyltransferase (EC 2.4.2.9), encoded by pyrR or WP_015893638.1.
- H2O + UMP → Phosphate + Uridine in the cytosol. 5'-nucleotidase (UMP) (EC 3.1.3.5), encoded by WP_012685577.1 or WP_015891466.1 or WP_015893073.1.
- ATP + Uridine → ADP + H+ + UMP in the cytosol. Uridine kinase  ATPUridine (EC 2.7.1.48), encoded by WP_012685622.1.
- ATP + UMP ⇌ ADP + UDP in the cytosol. UMP kinase (EC 2.7.4.4), encoded by pyrH or WP_012686128.1.
- GTP + Uridine → GDP + H+ + UMP in the cytosol. Uridine kinase (GTP:Uridine) (EC 2.7.1.48), encoded by WP_012685622.1.
- 5-Phospho-alpha-D-ribose 1-diphosphate + Xanthine → Diphosphate + Xanthosine 5'-phosphate in the cytosol. Xanthine phosphoribosyltransferase (EC 2.4.2.8), encoded by EL268_RS08005.
- H2O + Xanthosine 5'-phosphate → Phosphate + Xanthosine in the cytosol. 5'-nucleotidase (XMP) (EC 3.1.3.5), encoded by WP_012685577.1 or WP_015893073.1.
- H2O + Xanthosine → D-Ribose + Xanthine in the cytosol. Xanthosine hydrolase (EC 3.2.2.1), encoded by WP_015893851.1.
- Cytosine + H+ + H2O → Ammonium + Uracil in the cytosol. Cytosine deaminase (EC 3.5.4.1), encoded by WP_012685287.1 or WP_012685288.1 or WP_012685289.1 or WP_012685304.1.
- ATP + CMP ⇌ ADP + CDP in the cytosol. Cytidylate kinase (CMP) (EC 2.7.4.25), encoded by WP_012686128.1.
- ATP + CDP ⇌ ADP + CTP in the cytosol. Nucleoside-diphosphate kinase (ATP:CDP) (EC 2.7.4.6), encoded by ndk.
- CTP + H2O → CDP + H+ + Phosphate in the cytosol. Nucleoside-triphosphatase (CTP) (EC 3.6.1.5), encoded by WP_015891989.1.
- CDP + Reduced thioredoxin → DCDP + H2O + Oxidized thioredoxin in the cytosol. Ribonucleoside-diphosphate reductase (CDP) (EC 1.17.4.1), encoded by trxA.
- ATP + DCMP ⇌ ADP + DCDP in the cytosol. Cytidylate kinase (dCMP) (EC 2.7.4.25), encoded by WP_012686128.1.
- ATP + DCDP ⇌ ADP + DCTP in the cytosol. Nucleoside-diphosphate kinase (ATP:dCDP) (EC 2.7.4.6), encoded by ndk.
- DCTP + H2O → DCMP + H+ + Diphosphate in the cytosol. Nucleoside triphosphate pyrophosphorylase (dctp) (EC 3.6.1.65), encoded by WP_012684757.1 or WP_012686224.1 or WP_081437209.1.
- DCMP + H2O → Deoxycytidine + Phosphate in the cytosol. 5'-nucleotidase (dCMP) (EC 3.1.3.89), encoded by WP_012685577.1.
- Deoxycytidine + H+ + H2O → Deoxyuridine + Ammonium in the cytosol. Deoxycytidine deaminase (EC 3.5.4.5), encoded by WP_012685771.1.
- ATP + Deoxyuridine → ADP + DUMP + H+ in the cytosol. Deoxyuridine kinase (ATP:Deoxyuridine) (EC 2.7.1.21), encoded by WP_015893649.1.
- DUMP + H2O → Deoxyuridine + Phosphate in the cytosol. 5'-nucleotidase (dUMP) (EC 3.1.3.89), encoded by WP_012685577.1 or WP_015891466.1.
- DUMP + 5,10-Methylenetetrahydrofolate → 7,8-Dihydrofolate + DTMP in the cytosol. Thymidylate synthase (EC 2.1.1.45), encoded by WP_015892308.1 or WP_015892628.1.
- ATP + DTMP ⇌ ADP + DTDP in the cytosol. DTMP kinase (EC 2.7.4.9), encoded by WP_012683854.1 or WP_012684399.1.
- ATP + DTDP ⇌ ADP + DTTP in the cytosol. Nucleoside-diphosphate kinase (ATP:dTDP) (EC 2.7.4.6), encoded by ndk.
- DTTP + H2O → DTMP + H+ + Diphosphate in the cytosol. Nucleoside triphosphate pyrophosphorylase (dttp) (EC 3.6.1.19), encoded by WP_081437209.1.
- DTMP + H2O → Phosphate + Thymidine in the cytosol. 5'-nucleotidase (dTMP) (EC 3.1.3.89), encoded by WP_012685577.1 or WP_015891466.1.
- ATP + Thymidine → ADP + DTMP + H+ in the cytosol. Thymidine kinase (ATP:thymidine) (EC 2.7.1.21), encoded by WP_015893649.1.
- ATP + DUMP ⇌ ADP + DUDP in the cytosol. Uridylate kinase (dUMP) (EC 2.7.4.9), encoded by pyrH or WP_012683854.1 or WP_012684399.1 or WP_012686128.1.
- ATP + DUDP ⇌ ADP + DUTP in the cytosol. Nucleoside-diphosphate kinase (ATP:dUDP) (EC 2.7.4.6), encoded by ndk.
- DUTP + H2O → DUMP + H+ + Diphosphate in the cytosol. DUTP diphosphatase (EC 3.6.1.23), encoded by WP_016740092.1.
- CTP + H2O → CMP + H+ + Diphosphate in the cytosol. Nucleoside triphosphate pyrophosphorylase (ctp) (EC 3.6.1.8), encoded by WP_012684757.1 or WP_012686224.1 or WP_081437209.1.
- CTP + Reduced thioredoxin → DCTP + H2O + Oxidized thioredoxin in the cytosol. Ribonucleoside triphosphate reductase  CTP (EC 1.17.4.2), encoded by WP_012685677.1 or WP_012686219.1.
- 2 GTP → 2 Diphosphate + Cyclic diguanosine monophosphate in the cytosol. Diguanylate cyclase, encoded by WP_012684829.1 or WP_012685848.1 or WP_012685969.1 or WP_012685970.1 or WP_015891304.1 or WP_015891774.1 or WP_015891776.1 or WP_015892400.1 or WP_015893054.1 or WP_015893306.1.
- GTP + 2 H2O → GMP + 2 H+ + 2 Phosphate in the cytosol. GTP diphosphohydrolase (EC 3.6.1.5), encoded by WP_015892258.1.
- GTP + H+ + H2O → Ammonium + XTP in the cytosol. GTP amine hydrolysis (spontaneous), spontaneous (no gene).
- H2O + XTP → H+ + Diphosphate + Xanthosine 5'-phosphate in the cytosol. Nucleoside triphosphate pyrophosphorylase (xtp) (EC 3.6.1.66), encoded by WP_012685511.1.
- H2O + 5-Phosphoguanylyl(3->5)guanosine → 2 GMP + H+ in the cytosol. Linear diguanylate phosphodiesterase, no gene assigned.
- ATP + GDP ⇌ ADP + GTP in the cytosol. Nucleoside-diphosphate kinase (ATP:GDP) (EC 2.7.4.6), encoded by ndk.
- ATP + UDP ⇌ ADP + UTP in the cytosol. Nucleoside-diphosphate kinase (ATP:UDP) (EC 2.7.4.6), encoded by ndk.
- H2O + UTP → H+ + Diphosphate + UMP in the cytosol. Nucleoside triphosphate pyrophosphorylase (utp) (EC 3.6.1.8), encoded by WP_081437209.1.
- Reduced thioredoxin + UTP → DUTP + H2O + Oxidized thioredoxin in the cytosol. Ribonucleoside triphosphate reductase  UTP (EC 1.17.4.2), encoded by WP_012685677.1 or WP_012686219.1.
- ATP + H+ + Nicotinate D-ribonucleotide ⇌ Deamino-NAD+ + Diphosphate in the cytosol. Nicotinate-nucleotide adenylyltransferase (EC 2.7.7.18), encoded by WP_012685703.1.
- CMP + H2O → Cytidine + Phosphate in the cytosol. 5'-nucleotidase (CMP) (EC 3.1.3.91), encoded by WP_012685577.1 or WP_015893073.1.
- Cytidine + H+ + H2O → Ammonium + Uridine in the cytosol. Cytidine deaminase (EC 3.5.4.5), encoded by WP_012685771.1.
- ATP + Cytidine → ADP + CMP + H+ in the cytosol. ATP:cytidine 5'-phosphotransferase (EC 2.7.1.48), encoded by WP_012685622.1.
- Cytidine + GTP → CMP + GDP + H+ in the cytosol. Cytidine kinase (GTP) (EC 2.7.1.48), encoded by WP_012685622.1.
- AMP + H2O → Adenosine + Phosphate in the cytosol. 5'-nucleotidase (AMP) (EC 3.1.3.5), encoded by WP_012685577.1 or WP_015893073.1.
- Adenosine + ATP → ADP + AMP + H+ in the cytosol. Adenosine kinase (EC 2.7.1.74), encoded by WP_012685835.1.
- GTP + H2O → GDP + H+ + Phosphate in the cytosol. Nucleoside-triphosphatase (GTP) (EC 3.6.5.6), encoded by WP_015891989.1.
- GTP + H2O → GMP + H+ + Diphosphate in the cytosol. Nucleoside triphosphate pyrophosphorylase (gtp) (EC 3.6.1.8), encoded by WP_015892992.1 or WP_081437209.1.
- ATP + H2O → AMP + H+ + Diphosphate in the cytosol. Nucleoside triphosphate pyrophosphorylase (atp) (EC 3.6.1.8), encoded by WP_081437209.1.
- ADP + Reduced thioredoxin → DADP + H2O + Oxidized thioredoxin in the cytosol. Ribonucleoside-diphosphate reductase (ADP) (EC 1.17.4.1), encoded by trxA.
- ATP + DAMP ⇌ ADP + DADP in the cytosol. Deoxyadenylate kinase (EC 2.7.4.3), encoded by WP_012683997.1 or WP_012686183.1.
- ATP + DADP ⇌ ADP + DATP in the cytosol. Nucleoside-diphosphate kinase (ATP:dADP) (EC 2.7.4.6), encoded by ndk.
- DATP + H+ + H2O → DITP + Ammonium in the cytosol. DATP amine hydrolysis (spontaneous), spontaneous (no gene).
- DITP + H2O → DIDP + H+ + Phosphate in the cytosol. Nucleoside-triphosphatase (dITP), encoded by WP_015892365.1.
- DITP + H2O → DIMP + H+ + Diphosphate in the cytosol. Nucleoside triphosphate pyrophosphorylase (ditp) (EC 3.6.1.66), encoded by WP_012685511.1 or WP_081437209.1.
- DIMP + H2O → Deoxyinosine + Phosphate in the cytosol. 5'-nucleotidase (dIMP), no gene assigned.
- DATP + H2O → DAMP + H+ + Diphosphate in the cytosol. Nucleoside triphosphate pyrophosphorylase (datp) (EC 3.6.1.19), encoded by WP_012686224.1 or WP_081437209.1.
- DAMP + H2O → Deoxyadenosine + Phosphate in the cytosol. 5'-nucleotidase (dAMP) (EC 3.1.3.89), encoded by WP_012685577.1.
- GDP + Reduced thioredoxin → DGDP + H2O + Oxidized thioredoxin in the cytosol. Ribonucleoside-diphosphate reductase (GDP) (EC 1.17.4.1), encoded by trxA.
- ATP + DGMP ⇌ ADP + DGDP in the cytosol. Deoxyguanylate kinase (dGMP:ATP) (EC 2.7.4.8), encoded by WP_012685197.1 or WP_015891998.1.
- ATP + DGDP ⇌ ADP + DGTP in the cytosol. Nucleoside-diphosphate kinase (ATP:dGDP) (EC 2.7.4.6), encoded by ndk.
- DGTP + H2O → DGMP + H+ + Diphosphate in the cytosol. Nucleoside triphosphate pyrophosphorylase (dgtp) (EC 3.6.1.19), encoded by WP_015892992.1 or WP_081437209.1.
- DGMP + H2O → Deoxyguanosine + Phosphate in the cytosol. 5'-nucleotidase (dGMP) (EC 3.1.3.89), encoded by WP_012685577.1.
- Reduced thioredoxin + UDP → DUDP + H2O + Oxidized thioredoxin in the cytosol. Ribonucleoside-diphosphate reductase (UDP) (EC 1.17.4.1), encoded by trxA.
- ATP + Reduced thioredoxin → DATP + H2O + Oxidized thioredoxin in the cytosol. Ribonucleoside triphosphate reductase  ATP (EC 1.17.4.2), encoded by WP_012685677.1 or WP_012686219.1.
- GTP + Reduced thioredoxin → DGTP + H2O + Oxidized thioredoxin in the cytosol. Ribonucleoside triphosphate reductase  GTP (EC 1.17.4.2), encoded by WP_012685677.1 or WP_012686219.1.

Genes: WP_012685577.1, WP_012684355.1, WP_012685201.1, WP_015893847.1, WP_012683997.1, WP_041749620.1, WP_012685835.1, WP_012685596.1, WP_012685287.1, WP_012685288.1, WP_012685289.1, WP_012685304.1, WP_012685771.1, WP_012685622.1, WP_012686128.1, WP_012686183.1, WP_012685197.1, WP_015891998.1, WP_012684829.1, WP_012685848.1, WP_012685969.1, WP_012685970.1, WP_015891304.1, WP_015891774.1, WP_015891776.1, WP_015892400.1, WP_015893054.1, WP_015893306.1, WP_012683854.1, WP_012684399.1, WP_015893649.1, WP_012686075.1, WP_012686076.1, WP_016740092.1, WP_015892258.1, WP_012684290.1, WP_015892747.1, WP_012683892.1, WP_015893851.1, ndk, WP_012685703.1, WP_015891466.1, WP_015893073.1, WP_015891989.1, WP_015892365.1, WP_015892992.1, WP_081437209.1, WP_012685511.1, WP_012684757.1, WP_012686224.1, WP_015891358.1, WP_015891320.1, WP_015893734.1, trxA, WP_012685677.1, WP_012686219.1, WP_015892308.1, WP_015892628.1, pyrH, pyrR, WP_015893638.1, EL268_RS08005